One subsystem of Path2Models BMID000000141667, a genome-scale metabolic model of Dickeya dadantii (strain Ech586): 4 reactions and 6 genes.
The model assigns no subsystems; reactions are grouped by the KEGG pathway of their KEGG reaction, so a group may be only a fragment of its pathway. Arrows are two-way because the pipeline did not curate directions.

1. L-methionine:2-oxo-acid aminotransferase, EC 2.6.1.-, 2.6.1.88
   4-methylthio-2-oxobutanoate + an L-amino acid <=> a 2-oxocarboxylate + L-methionine zwitterion  (intracellular)
   Genes: MetaCyc_GHDW_3332_MONOMER

2. L-Valine:2-oxoglutarate aminotransferase, EC 2.6.1.42, 2.6.1.6
   3-methyl-2-oxobutanoate + L-glutamate <=> L-valine zwitterion + 2-oxoglutarate  (intracellular)
   Genes: Dd586_1866 or Dd586_3916 or Dd586_0038 or Dd586_2750 or MetaCyc_GHDW_4007_MONOMER

3. L-Isoleucine:2-oxoglutarate aminotransferase, EC 2.6.1.42, 2.6.1.67
   2-oxoglutarate + L-isoleucine zwitterion <=> (S)-3-methyl-2-oxovalerate + L-glutamate  (intracellular)
   Genes: Dd586_1866 or Dd586_3916 or MetaCyc_GHDW_4007_MONOMER

4. L-Leucine:2-oxoglutarate aminotransferase, EC 2.6.1.42, 2.6.1.6, 2.6.1.67
   4-methyl-2-oxopentanoate + L-glutamate <=> L-leucine zwitterion + 2-oxoglutarate  (intracellular)
   Genes: Dd586_1866 or Dd586_3916 or MetaCyc_GHDW_4007_MONOMER

Genes: Dd586_1866, Dd586_3916, Dd586_0038, Dd586_2750, MetaCyc_GHDW_4007_MONOMER, MetaCyc_GHDW_3332_MONOMER

Subsystem: Glucosinolate biosynthesis